target_model_Cluster25_nrps_ladderane_arylpolyene (kaist-sbml/gem): Murein Biosynthesis
Organism: an organism or community that the file does not name
10 reactions and 9 genes.

reaction | equation | compartment | EC | gene rule | PMID
murein D,D-carboxypeptidase (murein5p3p) | two linked disacharide pentapeptide and tripeptide murein units (uncrosslinked, middle of chain) + H2O => D-Alanine + two linked disacharide tetrapeptide and tripeptide murein units (uncrosslinked, middle of chain) | cytoplasm | - | SAP1_RS24155 or SAP1_RS17715 or SAP1_RS30560 | -
murein polymerizing transglycosylase | 2 Undecaprenyl-diphospho-N-acetylmuramoyl-(N-acetylglucosamine)-L-ala-D-glu-meso-2,6-diaminopimeloyl-D-ala-D-ala => two linked disacharide pentapeptide murein units (uncrosslinked, middle of chain) + 2 Undecaprenyl diphosphate + 2 H+ | cytoplasm | - | SAP1_RS22510 or SAP1_RS32935 or SAP1_RS15400 or SAP1_RS20975 or SAP1_RS22310 | -
murein crosslinking transpeptidase 1A:(A2pm->D-ala) | two linked disacharide pentapeptide murein units (uncrosslinked, middle of chain) => two disacharide linked murein units, pentapeptide crosslinked tetrapeptide (A2pm->D-ala) (middle of chain) + D-Alanine | cytoplasm | - | SAP1_RS22510 or SAP1_RS32935 or SAP1_RS15400 or SAP1_RS28240 | -
murein D,D-carboxypeptidase (murein5px4p) | H2O + two disacharide linked murein units, pentapeptide crosslinked tetrapeptide (A2pm->D-ala) (middle of chain) => D-Alanine + two disacharide linked murein units, tetrapeptide corsslinked tetrapeptide (A2pm->D-ala) (middle of chain) | cytoplasm | - | SAP1_RS24155 or SAP1_RS17715 or SAP1_RS30560 | -
murein crosslinking transpeptidase 1B:(A2pm->A2pm) | two linked disacharide pentapeptide murein units (uncrosslinked, middle of chain) => two disacharide linked murein units, pentapeptide corsslinked tripeptide (A2pm->A2pm) (middle of chain) + D-Alanyl-D-alanine | cytoplasm | - | SAP1_RS22510 or SAP1_RS32935 or SAP1_RS15400 | -
murein D,D-carboxypeptidase (murein5p5p) | two linked disacharide pentapeptide murein units (uncrosslinked, middle of chain) + H2O => two linked disacharide pentapeptide and tetrapeptide murein units (uncrosslinked, middle of chain) + D-Alanine | cytoplasm | - | SAP1_RS24155 or SAP1_RS17715 or SAP1_RS30560 | -
murein D,D-carboxypeptidase (murein5p4p) | two linked disacharide pentapeptide and tetrapeptide murein units (uncrosslinked, middle of chain) + H2O => D-Alanine + two linked disacharide tetrapeptide murein units (uncrosslinked, middle of chain) | cytoplasm | - | SAP1_RS24155 or SAP1_RS17715 or SAP1_RS30560 | -
murein polymerizing transglycosylase 2 (three linked units) | Undecaprenyl-diphospho-N-acetylmuramoyl-(N-acetylglucosamine)-L-ala-D-glu-meso-2,6-diaminopimeloyl-D-ala-D-ala + two linked disacharide pentapeptide murein units (uncrosslinked, middle of chain) => three linked disacharide pentapeptide murein units (uncrosslinked, middle of chain) + H+ + Undecaprenyl diphosphate | cytoplasm | - | SAP1_RS22510 or SAP1_RS32935 or SAP1_RS15400 or SAP1_RS20975 or SAP1_RS22310 | -
murein crosslinking transpeptidase 1A:(A2pm->D-ala) | three linked disacharide pentapeptide murein units (uncrosslinked, middle of chain) => 2 D-Alanine + three disacharide linked murein units (pentapeptide crosslinked tetrapeptide (A2pm->D-ala) tetrapeptide corsslinked tetrapeptide (A2pm->D-ala)) (middle of chain) | cytoplasm | - | SAP1_RS22510 or SAP1_RS32935 or SAP1_RS15400 or SAP1_RS28240 | -
murein D,D-carboxypeptidase (murein5px4px4p) | H2O + three disacharide linked murein units (pentapeptide crosslinked tetrapeptide (A2pm->D-ala) tetrapeptide corsslinked tetrapeptide (A2pm->D-ala)) (middle of chain) => D-Alanine + three disacharide linked murein units (tetrapeptide crosslinked tetrapeptide (A2pm->D-ala) & tetrapeptide corsslinked tetrapeptide (A2pm->D-ala)) (middle of chain) | cytoplasm | - | SAP1_RS24155 or SAP1_RS17715 or SAP1_RS30560 | -